The Consensus Genome-Scale Metabolic Model of Yeast (hongzhonglu/digital_cell_course): Dipeptidases
Organism: Saccharomyces cerevisiae S288C
9 reactions.

- H2O + Gly-Met => L-methionine + L-glycine in the vacuole. dipeptidase (EC 3.4.13.18), no gene assigned. added after the Biolog update (PR #149); rhea:37323;Gly-Met_N Source
- H2O + Ala-Asp => L-aspartate + L-alanine in the vacuole. dipeptidase (EC 3.4.13.18), no gene assigned. added after the Biolog update (PR #149); rhea:37267;Ala-Asp_N Source
- H2O + Ala-Glu => L-glutamate + L-alanine in the vacuole. L-alanyl-gamma-L-glutamate peptidase (EC 3.4.13.18), no gene assigned. added after the Biolog update (PR #149); rhea:29335;Ala-Glu_N Source
- H2O + Ala-Gln => L-glutamine + L-alanine in the vacuole. cytosol nonspecific dipeptidase (EC 3.4.13.18), no gene assigned. added after the Biolog update (PR #149); rhea:37275;Ala-Gln_N Source
- H2O + Ala-His => L-histidine + L-alanine in the vacuole. Cytosol non-specific dipeptidase (EC 3.4.13.18), no gene assigned. added after the Biolog update (PR #149); rhea:37283;Ala-His_N Source
- H2O + Ala-Thr => L-alanine + L-threonine in the vacuole. Cytosol non-specific dipeptidase (EC 3.4.13.18), no gene assigned. added after the Biolog update (PR #149); rhea:37299;Ala-Thr_N Source
- H2O + Gly-Asn => L-asparagine + L-glycine in the vacuole. Cytosol non-specific dipeptidase (EC 3.4.13.18), no gene assigned. added after the Biolog update (PR #149); rhea:37307;Gly-Asn_N Source
- H2O + Gly-Gln => L-glutamine + L-glycine in the vacuole. Cytosol non-specific dipeptidase (EC 3.4.13.18), no gene assigned. added after the Biolog update (PR #149); rhea:37315;Gly-Gln_N Source
- H2O + Gly-Glu => L-glutamate + L-glycine in the vacuole. cytosol nonspecific dipeptidase (EC 3.4.13.18), no gene assigned. added after the Biolog update (PR #149); rhea:36463;Gly-Glu_N Source